A KEGG organism pathway
Organism: Thermoleophilum album (Prokaryotes > Bacteria > Actinomycetota > Thermoleophilum) (part 3 of 6)
Projected from a reference pathway through KEGG orthologs, so not all of it need apply to this organism.

Reaction sequence 35 (genes listed for only part of it):
Step 6: 2-C-Methyl-D-erythritol 2,4-cyclodiphosphate <=> 1-Hydroxy-2-methyl-2-butenyl 4-diphosphate. 2-C-Methyl-D-erythritol 2,4-cyclodiphosphate + 2 Reduced ferredoxin <=> 1-Hydroxy-2-methyl-2-butenyl 4-diphosphate + H2O + 2 Oxidized ferredoxin (R08689, EC 1.17.7.1). Catalysed by (E)-4-hydroxy-3-methylbut-2-enyl-diphosphate synthase: ispG (JDY09_04940). Alternatively: 1-Hydroxy-2-methyl-2-butenyl 4-diphosphate + H2O + Oxidized flavodoxin <=> 2-C-Methyl-D-erythritol 2,4-cyclodiphosphate + Reduced flavodoxin (R10859, EC 1.17.7.3). Catalysed by (E)-4-hydroxy-3-methylbut-2-enyl-diphosphate synthase: ispG.
Step 7: 1-Hydroxy-2-methyl-2-butenyl 4-diphosphate <=> Isopentenyl diphosphate. 1-Hydroxy-2-methyl-2-butenyl 4-diphosphate + 2 Reduced ferredoxin + 2 H+ <=> Isopentenyl diphosphate + 2 Oxidized ferredoxin + H2O (R05884, EC 1.17.7.4). Catalysed by 4-hydroxy-3-methylbut-2-en-1-yl diphosphate reductase: JDY09_07355.
Step 8: Isopentenyl diphosphate <=> Dimethylallyl diphosphate. Reaction R01123. No gene is listed for this step.

Reaction sequence 36 (genes listed for only part of it):
Step 1: Uroporphyrinogen III <=> Precorrin 2. 2 S-Adenosyl-L-methionine + Uroporphyrinogen III <=> 2 S-Adenosyl-L-homocysteine + Precorrin 2 (R03194, EC 2.1.1.107). Catalysed by uroporphyrinogen III methyltransferase / synthase: cobA (JDY09_09575).
Step 2: Precorrin 2 <=> Precorrin 3A. S-Adenosyl-L-methionine + Precorrin 2 <=> S-Adenosyl-L-homocysteine + Precorrin 3A + H+ (R03948, EC 2.1.1.130). Catalysed by precorrin-2 C20-methyltransferase / precorrin-3B C17-methyltransferase: cobJ (JDY09_07140).
Step 3: Precorrin 3A <=> Precorrin 3B. Reaction R05217. No gene is listed for this step.
Step 4: Precorrin 3B <=> Precorrin 4. S-Adenosyl-L-methionine + Precorrin 3B <=> S-Adenosyl-L-homocysteine + Precorrin 4 (R05180, EC 2.1.1.131). Catalysed by precorrin-2 C20-methyltransferase / precorrin-3B C17-methyltransferase: cobJ.
Step 5: Precorrin 4 <=> Precorrin 5. S-Adenosyl-L-methionine + Precorrin 4 <=> S-Adenosyl-L-homocysteine + Precorrin 5 (R05181, EC 2.1.1.133). Catalysed by precorrin-4/cobalt-precorrin-4 C11-methyltransferase: cobM (JDY09_07120).
Step 6: Precorrin 5 <=> Precorrin 6X. Reaction R05219. No gene is listed for this step.
Step 7: Precorrin 6X <=> Precorrin 6Y. Precorrin 6Y + NADP+ <=> Precorrin 6X + NADPH + H+ (R05150, EC 1.3.1.54). Catalysed by precorrin-6A/cobalt-precorrin-6A reductase: JDY09_07135.
Step 8: Precorrin 6Y <=> Precorrin 8X. 2 S-Adenosyl-L-methionine + Precorrin 6Y <=> 2 S-Adenosyl-L-homocysteine + Precorrin 8X + CO2 (R05149, EC 2.1.1.132). Catalysed by precorrin-6B C5,15-methyltransferase / cobalt-precorrin-6B C5,C15-methyltransferase: cbiE (JDY09_07105).
Step 9: Precorrin 8X <=> Hydrogenobyrinate. Reaction R05177. No gene is listed for this step.
Step 10: Hydrogenobyrinate <=> Hydrogenobyrinate a,c diamide. Hydrogenobyrinate + 2 L-Glutamine + 2 ATP + 2 H2O <=> Hydrogenobyrinate a,c diamide + 2 Orthophosphate + 2 L-Glutamate + 2 ADP (R05224, EC 6.3.5.9). Catalysed by cobyrinic acid a,c-diamide synthase: JDY09_07095.
Step 11: Hydrogenobyrinate a,c diamide <=> Cob(II)yrinate a,c diamide. Hydrogenobyrinate a,c diamide + Cobalt ion + ATP + H2O <=> Cob(II)yrinate a,c diamide + Orthophosphate + ADP + H+ (R05227, EC 6.6.1.2). Catalysed by cobaltochelatase CobN: cobN (JDY09_07080).

Reaction sequence 37 (genes listed for only part of it):
Step 1: L-Glutamyl-tRNA(Glu) <=> (S)-4-Amino-5-oxopentanoate. L-Glutamyl-tRNA(Glu) + NADPH + H+ <=> (S)-4-Amino-5-oxopentanoate + tRNA(Glu) + NADP+ (R04109, EC 1.2.1.70). Catalysed by glutamyl-tRNA reductase: JDY09_09565.
Step 2: (S)-4-Amino-5-oxopentanoate <=> 5-Aminolevulinate. 5-Aminolevulinate <=> (S)-4-Amino-5-oxopentanoate (R02272, EC 5.4.3.8). Catalysed by glutamate-1-semialdehyde 2,1-aminomutase: JDY09_09800.
Step 3: 5-Aminolevulinate <=> Porphobilinogen. 2 5-Aminolevulinate <=> Porphobilinogen + 2 H2O (R00036, EC 4.2.1.24). Catalysed by porphobilinogen synthase: hemB (JDY09_09810).
Step 4: Porphobilinogen <=> Hydroxymethylbilane. 4 Porphobilinogen + H2O <=> Hydroxymethylbilane + 4 Ammonia (R00084, EC 2.5.1.61). Catalysed by hydroxymethylbilane synthase: JDY09_09570.
Step 5: Hydroxymethylbilane <=> Uroporphyrinogen III. Hydroxymethylbilane <=> Uroporphyrinogen III + H2O (R03165, EC 4.2.1.75). Catalysed by uroporphyrinogen III methyltransferase / synthase: cobA.
Step 6: Uroporphyrinogen III <=> Precorrin 2. Reaction R03194 (cobA), as in step 1 of reaction sequence 36.
Step 7: Precorrin 2 <=> Sirohydrochlorin. Precorrin 2 + NAD+ <=> Sirohydrochlorin + NADH + H+ (R03947, EC 1.3.1.76). Catalysed by precorrin-2 dehydrogenase: JDY09_09540.
Step 8: Sirohydrochlorin <=> Siroheme. Reaction R02864. No gene is listed for this step.

Reaction sequence 38 (genes listed for only part of it):
Step 1: Sulfur-carrier protein <=> Adenylyl-[sulfur-carrier protein]. Reaction R07459. No gene is listed for this step.
Step 2: Adenylyl-[sulfur-carrier protein] <=> Thiocarboxy-[sulfur-carrier protein]. [Enzyme]-S-sulfanylcysteine + Adenylyl-[sulfur-carrier protein] + Reduced acceptor <=> AMP + Thiocarboxy-[sulfur-carrier protein] + [Enzyme]-cysteine + Acceptor (R07461, EC 2.8.1.4). Catalysed by tRNA uracil 4-sulfurtransferase: thiI (JDY09_01000).
Step 3: New starting compound: Glycine <=> Iminoglycine. Glycine + Oxygen <=> Iminoglycine + Hydrogen peroxide (R07463, EC 1.4.3.19). Catalysed by glycine oxidase: thiO (JDY09_00440).
Step 4: 1-Deoxy-D-xylulose 5-phosphate + Iminoglycine + Thiocarboxy-[sulfur-carrier protein] <=> 2-[(2R,5Z)-2-Carboxy-4-methylthiazol-5(2H)-ylidene]ethyl phosphate. 1-Deoxy-D-xylulose 5-phosphate + Iminoglycine + Thiocarboxy-[sulfur-carrier protein] <=> 2-[(2R,5Z)-2-Carboxy-4-methylthiazol-5(2H)-ylidene]ethyl phosphate + Sulfur-carrier protein + 2 H2O (R10247, EC 2.8.1.10). Catalysed by thiazole synthase: JDY09_00450.
Step 5: 2-[(2R,5Z)-2-Carboxy-4-methylthiazol-5(2H)-ylidene]ethyl phosphate <=> 2-(2-Carboxy-4-methylthiazol-5-yl)ethyl phosphate. Reaction R09977. No gene is listed for this step.
Step 6: New starting compound: Aminoimidazole ribotide <=> 4-Amino-2-methyl-5-(phosphooxymethyl)pyrimidine. Aminoimidazole ribotide + S-Adenosyl-L-methionine <=> 4-Amino-2-methyl-5-(phosphooxymethyl)pyrimidine + 5'-Deoxyadenosine + L-Methionine + Formate + CO (R03472, EC 4.1.99.17). Catalysed by phosphomethylpyrimidine synthase: thiC (JDY09_05705).
Step 7: 4-Amino-2-methyl-5-(phosphooxymethyl)pyrimidine <=> 4-Amino-5-hydroxymethyl-2-methylpyrimidine diphosphate. ATP + 4-Amino-2-methyl-5-(phosphooxymethyl)pyrimidine <=> ADP + 4-Amino-5-hydroxymethyl-2-methylpyrimidine diphosphate (R04509, EC 2.7.4.7). Catalysed by hydroxymethylpyrimidine/phosphomethylpyrimidine kinase: JDY09_04080.
Step 8: 4-Amino-5-hydroxymethyl-2-methylpyrimidine diphosphate + 2-(2-Carboxy-4-methylthiazol-5-yl)ethyl phosphate <=> Thiamin monophosphate. 4-Amino-5-hydroxymethyl-2-methylpyrimidine diphosphate + 2-(2-Carboxy-4-methylthiazol-5-yl)ethyl phosphate <=> Thiamin monophosphate + Diphosphate + CO2 (R10712, EC 2.5.1.3). Catalysed by thiamine-phosphate pyrophosphorylase: JDY09_00425.
Step 9: Thiamin monophosphate <=> Thiamin diphosphate. ATP + Thiamin monophosphate <=> ADP + Thiamin diphosphate (R00617, EC 2.7.4.16). Catalysed by thiamine-monophosphate kinase: thiL (JDY09_09650).

Reaction sequence 39:
Step 1: L-Glutamine <=> Carbamoyl phosphate. 2 ATP + L-Glutamine + HCO3- + H2O <=> 2 ADP + Orthophosphate + L-Glutamate + Carbamoyl phosphate (R00575, EC 6.3.5.5). Catalysed by carbamoyl-phosphate synthase large subunit: carB (JDY09_05315); carbamoyl-phosphate synthase small subunit: carA (JDY09_05320).
Step 2: Carbamoyl phosphate <=> N-Carbamoyl-L-aspartate. Carbamoyl phosphate + L-Aspartate <=> Orthophosphate + N-Carbamoyl-L-aspartate (R01397, EC 2.1.3.2). Catalysed by aspartate carbamoyltransferase catalytic subunit: JDY09_05335.
Step 3: N-Carbamoyl-L-aspartate <=> (S)-Dihydroorotate. (S)-Dihydroorotate + H2O <=> N-Carbamoyl-L-aspartate (R01993, EC 3.5.2.3). Catalysed by dihydroorotase: JDY09_05330.
Step 4: (S)-Dihydroorotate <=> Orotate. (S)-Dihydroorotate + NAD+ <=> Orotate + H+ + NADH (R01869, EC 1.3.1.14). Catalysed by dihydroorotate dehydrogenase electron transfer subunit: JDY09_05310; dihydroorotate dehydrogenase (NAD+) catalytic subunit: JDY09_05305.
Step 5: Orotate + 5-Phospho-alpha-D-ribose 1-diphosphate <=> Orotidine 5'-phosphate. Orotidine 5'-phosphate + Diphosphate <=> Orotate + 5-Phospho-alpha-D-ribose 1-diphosphate (R01870, EC 2.4.2.10). Catalysed by orotate phosphoribosyltransferase: pyrE (JDY09_09610).
Step 6: Orotidine 5'-phosphate <=> UMP. Orotidine 5'-phosphate <=> UMP + CO2 (R00965, EC 4.1.1.23). Catalysed by orotidine-5'-phosphate decarboxylase: pyrF (JDY09_06850).

Reaction sequence 40 (genes listed for only part of it):
Step 1: Acetyl-CoA + Oxaloacetate <=> Citrate. Reaction R00351 (JDY09_00790), as in step 1 of reaction sequence 4.
Step 2: Citrate <=> cis-Aconitate. Reaction R01325 (JDY09_06580), as in step 2 of reaction sequence 4.
Step 3: cis-Aconitate <=> Isocitrate. Reaction R01900 (JDY09_06580), as in step 2 of reaction sequence 4.
Step 4: Isocitrate <=> Glyoxylate. Reaction R00479. No gene is listed for this step.
Step 5: Acetyl-CoA + Glyoxylate <=> (S)-Malate. (S)-Malate + CoA <=> Acetyl-CoA + H2O + Glyoxylate (R00472, EC 2.3.3.9). Catalysed by malate synthase: aceB (JDY09_03865). Alternatively: L-Malyl-CoA <=> Acetyl-CoA + Glyoxylate (R00473, EC 4.1.3.24). Catalysed by malyl-CoA/(S)-citramalyl-CoA lyase: JDY09_03170. Then: L-Malyl-CoA + H2O <=> (S)-Malate + CoA (R10612). No gene is listed for this reaction.
Step 6: (S)-Malate <=> Oxaloacetate. Reaction R00342 (JDY09_01260), as in step 10 of reaction sequence 4.

Reaction sequence 41 (genes listed for only part of it):
Step 1: Chorismate <=> Isochorismate (R01717, EC 5.4.4.2). Catalysed by salicylate biosynthesis isochorismate synthase: JDY09_04400.
Step 2: Isochorismate <=> 2-Succinyl-5-enolpyruvyl-6-hydroxy-3-cyclohexene-1-carboxylate. Isochorismate + 2-Oxoglutarate <=> 2-Succinyl-5-enolpyruvyl-6-hydroxy-3-cyclohexene-1-carboxylate + CO2 (R08165, EC 2.2.1.9). Catalysed by 2-succinyl-5-enolpyruvyl-6-hydroxy-3-cyclohexene-1-carboxylate synthase: menD (JDY09_04405).
Step 3: 2-Succinyl-5-enolpyruvyl-6-hydroxy-3-cyclohexene-1-carboxylate <=> (1R,6R)-6-Hydroxy-2-succinylcyclohexa-2,4-diene-1-carboxylate. Reaction R08166. No gene is listed for this step.
Step 4: (1R,6R)-6-Hydroxy-2-succinylcyclohexa-2,4-diene-1-carboxylate <=> 2-Succinylbenzoate. Reaction R04031. No gene is listed for this step.
Step 5: 2-Succinylbenzoate <=> 2-Succinylbenzoyl-CoA. ATP + 2-Succinylbenzoate + CoA <=> AMP + Diphosphate + 2-Succinylbenzoyl-CoA (R04030, EC 6.2.1.26). Catalysed by o-succinylbenzoate---CoA ligase: JDY09_04425.
Step 6: 2-Succinylbenzoyl-CoA <=> 1,4-Dihydroxy-2-naphthoyl-CoA. 2-Succinylbenzoyl-CoA <=> 1,4-Dihydroxy-2-naphthoyl-CoA + H2O (R07263, EC 4.1.3.36). Catalysed by naphthoate synthase: menB (JDY09_04420).
Step 7: 1,4-Dihydroxy-2-naphthoyl-CoA <=> 1,4-Dihydroxy-2-naphthoate. Reaction R07262. No gene is listed for this step.
Step 8: 1,4-Dihydroxy-2-naphthoate + all-trans-Polyprenyl diphosphate <=> Demethylmenaquinol. all-trans-Polyprenyl diphosphate + 1,4-Dihydroxy-2-naphthoate <=> Demethylmenaquinol + Diphosphate + CO2 (R10757, EC 2.5.1.74). Catalysed by 1,4-dihydroxy-2-naphthoate polyprenyltransferase: JDY09_04415.
Step 9: Demethylmenaquinol <=> Menaquinol. Demethylmenaquinol + S-Adenosyl-L-methionine <=> Menaquinol + S-Adenosyl-L-homocysteine (R09736, EC 2.1.1.163). Catalysed by demethylmenaquinone methyltransferase / 2-methoxy-6-polyprenyl-1,4-benzoquinol methylase: ubiE (JDY09_09775).

Reaction sequence 42:
Step 1: 5-Amino-6-(1-D-ribitylamino)uracil <=> 5-Amino-5-(4-hydroxybenzyl)-6-(D-ribitylimino)-5,6-dihydrouracil. 5-Amino-6-(1-D-ribitylamino)uracil + L-Tyrosine + S-Adenosyl-L-methionine <=> 5-Amino-5-(4-hydroxybenzyl)-6-(D-ribitylimino)-5,6-dihydrouracil + Iminoglycine + L-Methionine + 5'-Deoxyadenosine (R12161, EC 2.5.1.147). Catalysed by FO synthase: cofH (JDY09_03360).
Step 2: 5-Amino-5-(4-hydroxybenzyl)-6-(D-ribitylimino)-5,6-dihydrouracil <=> 7,8-Didemethyl-8-hydroxy-5-deazariboflavin. 5-Amino-5-(4-hydroxybenzyl)-6-(D-ribitylimino)-5,6-dihydrouracil + S-Adenosyl-L-methionine <=> 7,8-Didemethyl-8-hydroxy-5-deazariboflavin + Ammonia + L-Methionine + 5'-Deoxyadenosine (R12162, EC 4.3.1.32). Catalysed by FO synthase: cofH.
Step 3: New starting compound: (2S)-2-Phospholactate <=> (2S)-Lactyl-2-diphospho-5'-guanosine. (2S)-2-Phospholactate + GTP <=> (2S)-Lactyl-2-diphospho-5'-guanosine + Diphosphate (R09397, EC 2.7.7.68). Catalysed by 2-phospho-L-lactate/phosphoenolpyruvate guanylyltransferase: cofC (JDY09_03400).
Step 4: (2S)-Lactyl-2-diphospho-5'-guanosine + 7,8-Didemethyl-8-hydroxy-5-deazariboflavin <=> Coenzyme F420-0. 7,8-Didemethyl-8-hydroxy-5-deazariboflavin + (2S)-Lactyl-2-diphospho-5'-guanosine <=> Coenzyme F420-0 + GMP (R09398, EC 2.7.8.28). Catalysed by LPPG:FO 2-phospho-L-lactate transferase: cofD (JDY09_03405).
Step 5: Coenzyme F420-0 <=> Coenzyme F420-1. Coenzyme F420-0 + GTP + L-Glutamate <=> Coenzyme F420-1 + GDP + Orthophosphate (R09399, EC 6.3.2.31). Catalysed by coenzyme F420-0:L-glutamate ligase / coenzyme F420-1:gamma-L-glutamate ligase: cofE (JDY09_03395).
Step 6: Coenzyme F420-1 <=> Coenzyme F420. Coenzyme F420-1 + GTP + L-Glutamate <=> Coenzyme F420 + GDP + Orthophosphate (R09400, EC 6.3.2.34). Catalysed by coenzyme F420-0:L-glutamate ligase / coenzyme F420-1:gamma-L-glutamate ligase: cofE.

Reaction sequence 43 (genes listed for only part of it):
Step 1: Cob(II)yrinate a,c diamide <=> Adenosyl cobyrinate a,c diamide. 2 ATP + 2 Cob(II)yrinate a,c diamide + [Reduced NADPH---hemoprotein reductase] <=> 2 Triphosphate + 2 Adenosyl cobyrinate a,c diamide + [Oxidized NADPH---hemoprotein reductase] (R12184, EC 2.5.1.17). Catalysed by cob(I)alamin adenosyltransferase: JDY09_06490; cob(I)alamin adenosyltransferase: cobO (JDY09_07090).
Step 2: Adenosyl cobyrinate a,c diamide <=> Adenosyl cobyrinate hexaamide. Adenosyl cobyrinate a,c diamide + 4 L-Glutamine + 4 ATP + 4 H2O <=> Adenosyl cobyrinate hexaamide + 4 L-Glutamate + 4 Orthophosphate + 4 ADP (R05225, EC 6.3.5.10). Catalysed by adenosylcobyric acid synthase: JDY09_07045.
Step 3: Adenosyl cobyrinate hexaamide <=> Adenosyl cobinamide. ATP + Adenosyl cobyrinate hexaamide + (R)-1-Aminopropan-2-ol <=> ADP + Orthophosphate + Adenosyl cobinamide (R07302, EC 6.3.1.10). Catalysed by adenosylcobinamide-phosphate synthase: JDY09_07035.
Step 4: Adenosyl cobinamide <=> Adenosyl cobinamide phosphate. Reaction R05221 or R06558. No gene is listed for this step.
* Alternative to steps 3-4: Adenosyl cobyrinate hexaamide <=> Adenosyl cobinamide phosphate. Adenosyl cobyrinate hexaamide + D-1-Aminopropan-2-ol O-phosphate + ATP <=> Adenosyl cobinamide phosphate + ADP + Orthophosphate (R06529, EC 6.3.1.10). Catalysed by adenosylcobinamide-phosphate synthase: JDY09_07035.
Step 5: Adenosyl cobinamide phosphate <=> Adenosine-GDP-cobinamide. Reaction R05222. No gene is listed for this step.
Step 6: New starting compound: Dimethylbenzimidazole <=> N1-(5-Phospho-alpha-D-ribosyl)-5,6-dimethylbenzimidazole. Nicotinate D-ribonucleotide + Dimethylbenzimidazole <=> Nicotinate + N1-(5-Phospho-alpha-D-ribosyl)-5,6-dimethylbenzimidazole + H+ (R04148, EC 2.4.2.21). Catalysed by nicotinate-nucleotide--dimethylbenzimidazole phosphoribosyltransferase: cobT (JDY09_06995).
Step 7: N1-(5-Phospho-alpha-D-ribosyl)-5,6-dimethylbenzimidazole <=> alpha-Ribazole. Reaction R04594. No gene is listed for this step.
Step 8: Adenosine-GDP-cobinamide + alpha-Ribazole <=> Cobamide coenzyme. Cobamide coenzyme + GMP <=> Adenosine-GDP-cobinamide + alpha-Ribazole (R05223, EC 2.7.8.26). Catalysed by adenosylcobinamide-GDP ribazoletransferase: JDY09_06990.

Reaction sequence 44 (genes listed for only part of it):
Step 1: UDP <=> dUDP. Reaction R02018 (JDY09_08870, JDY09_01560, JDY09_08425), as in step 7 of reaction sequence 7.
Step 2: dUDP <=> dUTP. Reaction R02331 (ndk), as in step 8 of reaction sequence 7.
Step 3: dUTP <=> dUMP. dUTP + H2O <=> dUMP + Diphosphate (R02100, EC 3.6.1.23). Catalysed by dUTP diphosphatase: dut (JDY09_05095).
Step 4: dUMP <=> dTMP. Reaction R02101 or R06613. No gene is listed for this step.
Step 5: dTMP <=> dTDP. ATP + dTMP <=> ADP + dTDP (R02094, EC 2.7.4.9). Catalysed by dTMP kinase: tmk (JDY09_08860).
Step 6: dTDP <=> dTTP. ATP + dTDP <=> ADP + dTTP (R02093, EC 2.7.4.6). Catalysed by nucleoside-diphosphate kinase: ndk.

Reaction sequence 45 (genes listed for only part of it):
Step 1: L-Leucine <=> 4-Methyl-2-oxopentanoate. L-Leucine + 2-Oxoglutarate <=> 4-Methyl-2-oxopentanoate + L-Glutamate (R01090, EC 2.6.1.42). Catalysed by branched-chain amino acid aminotransferase: JDY09_04495, JDY09_09740.
Step 2: 4-Methyl-2-oxopentanoate + Enzyme N6-(lipoyl)lysine => [Dihydrolipoyllysine-residue (2-methylpropanoyl)transferase] S-(3-methylbutanoyl)dihydrolipoyllysine. Reaction R07601 then R07602. No gene is listed for this step.
Step 3: [Dihydrolipoyllysine-residue (2-methylpropanoyl)transferase] S-(3-methylbutanoyl)dihydrolipoyllysine <=> 3-Methylbutanoyl-CoA + Enzyme N6-(dihydrolipoyl)lysine. Reaction R04097. No gene is listed for this step.
Step 4: Enzyme N6-(dihydrolipoyl)lysine <=> Enzyme N6-(lipoyl)lysine. Reaction R07618 (lpdA), as in step 6 of reaction sequence 4.
Step 5: From the product of step 3: 3-Methylbutanoyl-CoA <=> 3-Methylcrotonyl-CoA. 3-Methylbutanoyl-CoA + FAD <=> 3-Methylcrotonyl-CoA + FADH2 (R04095, EC 1.3.8.7). Catalysed by acyl-CoA dehydrogenase: JDY09_07225, JDY09_08005, JDY09_08385.
Step 6: 3-Methylcrotonyl-CoA <=> 3-Methylglutaconyl-CoA. Reaction R04138. No gene is listed for this step.
Step 7: 3-Methylglutaconyl-CoA <=> (S)-3-Hydroxy-3-methylglutaryl-CoA. Reaction R02085. No gene is listed for this step.
Step 8: (S)-3-Hydroxy-3-methylglutaryl-CoA <=> Acetoacetate. (S)-3-Hydroxy-3-methylglutaryl-CoA <=> Acetyl-CoA + Acetoacetate (R01360, EC 4.1.3.4). Catalysed by hydroxymethylglutaryl-CoA lyase: JDY09_03420.

Reaction sequence 46 (genes listed for only part of it):
Step 1: L-Valine <=> 3-Methyl-2-oxobutanoic acid. Reaction R01214 (JDY09_04495, JDY09_09740), as in step 5 of reaction sequence 2.
Step 2: 3-Methyl-2-oxobutanoic acid <=> 2-Dehydropantoate. 5,10-Methylenetetrahydrofolate + 3-Methyl-2-oxobutanoic acid + H2O <=> Tetrahydrofolate + 2-Dehydropantoate (R01226, EC 2.1.2.11). Catalysed by 3-methyl-2-oxobutanoate hydroxymethyltransferase: panB (JDY09_05945).
Step 3: 2-Dehydropantoate <=> (R)-Pantoate. Reaction R02472. No gene is listed for this step.
Step 4: New starting compound: L-Aspartate <=> beta-Alanine. L-Aspartate <=> beta-Alanine + CO2 (R00489, EC 4.1.1.11). Catalysed by aspartate 1-decarboxylase: JDY09_05940.
Step 5: (R)-Pantoate + beta-Alanine <=> Pantothenate. ATP + (R)-Pantoate + beta-Alanine <=> AMP + Diphosphate + Pantothenate (R02473, EC 6.3.2.1). Catalysed by pantoate--beta-alanine ligase: JDY09_05935.

Reaction sequence 47 (genes listed for only part of it):
Step 1: Acetyl-CoA <=> Malonyl-CoA. ATP + Acetyl-CoA + HCO3- <=> ADP + Orthophosphate + Malonyl-CoA (R00742, EC 6.4.1.2). Catalysed by acetyl-CoA carboxylase biotin carboxyl carrier protein: JDY09_08415; acetyl-CoA/propionyl-CoA/long-chain acyl-CoA carboxylase, biotin carboxylase, biotin carboxyl carrier protein: accC (JDY09_09120).
Step 2: Malonyl-CoA <=> Malonyl-[acyl-carrier protein]. Malonyl-CoA + Acyl-carrier protein <=> CoA + Malonyl-[acyl-carrier protein] (R01626, EC 2.3.1.39). Catalysed by [acyl-carrier-protein] S-malonyltransferase: JDY09_07830.
Step 3: From the substrate of step 1: Acetyl-CoA <=> Acetyl-[acyl-carrier protein]. Reaction R01624. No gene is listed for this step.
Step 4: Acetyl-[acyl-carrier protein] + Malonyl-[acyl-carrier protein] <=> Acetoacetyl-[acp]. Acetyl-[acyl-carrier protein] + Malonyl-[acyl-carrier protein] <=> Acetoacetyl-[acp] + CO2 + Acyl-carrier protein (R04355, EC 2.3.1.179). Catalysed by 3-oxoacyl-[acyl-carrier-protein] synthase II: JDY09_07810.
* Alternative to steps 3-4: Acetyl-CoA + Malonyl-[acyl-carrier protein] <=> Acetoacetyl-[acp]. Acetyl-CoA + Malonyl-[acyl-carrier protein] <=> Acetoacetyl-[acp] + CoA + CO2 (R10707, EC 2.3.1.180). Catalysed by 3-oxoacyl-[acyl-carrier-protein] synthase III: JDY09_07825.

Reaction sequence 48 (genes listed for only part of it):
Step 1: GTP <=> (8S)-3',8-Cyclo-7,8-dihydroguanosine 5'-triphosphate. GTP + S-Adenosyl-L-methionine + Reduced acceptor <=> (8S)-3',8-Cyclo-7,8-dihydroguanosine 5'-triphosphate + 5'-Deoxyadenosine + L-Methionine + Acceptor (R09394, EC 4.1.99.22). Catalysed by GTP 3',8-cyclase: moaA (JDY09_01495).
Step 2: (8S)-3',8-Cyclo-7,8-dihydroguanosine 5'-triphosphate <=> Precursor Z. (8S)-3',8-Cyclo-7,8-dihydroguanosine 5'-triphosphate + H2O <=> Precursor Z + Diphosphate (R11372, EC 4.6.1.17). Catalysed by cyclic pyranopterin monophosphate synthase: JDY09_01505.
Step 3: Precursor Z <=> Molybdopterin. Precursor Z + 2 Thiocarboxy-[sulfur-carrier protein] <=> Molybdopterin + 2 Sulfur-carrier protein (R09395, EC 2.8.1.12). Catalysed by MoaE-MoaD fusion protein: JDY09_01500.
Step 4: Molybdopterin <=> Adenylated molybdopterin. Reaction R09726. No gene is listed for this step.
Step 5: Adenylated molybdopterin <=> Molybdoenzyme molybdenum cofactor. Adenylated molybdopterin + Molybdate <=> Molybdoenzyme molybdenum cofactor + AMP + H2O (R09735, EC 2.10.1.1). Catalysed by molybdopterin molybdotransferase: JDY09_01510.

Reaction sequence 49 (genes listed for only part of it):
Step 1: AMP <=> IMP. Reaction R00181. No gene is listed for this step.
Step 2: IMP <=> Inosine. IMP + H2O <=> Inosine + Orthophosphate (R01126, EC 3.1.3.5). Catalysed by 5'/3'-nucleotidase: surE (JDY09_08570).
Step 3: From the substrate of step 1: AMP <=> Adenosine. AMP + H2O <=> Adenosine + Orthophosphate (R00183, EC 3.1.3.5). Catalysed by 5'/3'-nucleotidase: surE.
Step 4: Adenosine <=> Inosine. Adenosine + H2O <=> Inosine + Ammonia (R01560, EC 3.5.4.4). Catalysed by purine-nucleoside/S-methyl-5'-thioadenosine phosphorylase / adenosine deaminase: JDY09_04595.
Step 5: Inosine <=> Hypoxanthine. Inosine + Orthophosphate <=> Hypoxanthine + alpha-D-Ribose 1-phosphate (R01863, EC 2.4.2.1). Catalysed by purine-nucleoside/S-methyl-5'-thioadenosine phosphorylase / adenosine deaminase: JDY09_04595.
Step 6: Hypoxanthine <=> Xanthine. Reaction R01768 or R01769. No gene is listed for this step.
Step 7: Xanthine <=> Urate. Reaction R02103 or R02107. No gene is listed for this step.

Reaction sequence 50:
Step 1: Chorismate <=> Prephenate (R01715, EC 5.4.99.5). Catalysed by chorismate mutase: aroH (JDY09_03810).
Step 2: Prephenate <=> Phenylpyruvate. Prephenate <=> Phenylpyruvate + H2O + CO2 (R01373, EC 4.2.1.51). Catalysed by prephenate dehydratase: pheA (JDY09_00040).
Step 3: Phenylpyruvate <=> L-Phenylalanine. L-Phenylalanine + 2-Oxoglutarate <=> Phenylpyruvate + L-Glutamate (R00694, EC 2.6.1.9). Catalysed by histidinol-phosphate aminotransferase: hisC, JDY09_07100, JDY09_08550.

Reaction sequence 51:
Step 1: Chorismate <=> Prephenate. Reaction R01715 (aroH), as in step 1 of reaction sequence 50.
Step 2: Prephenate <=> 3-(4-Hydroxyphenyl)pyruvate. Prephenate + NAD+ <=> 3-(4-Hydroxyphenyl)pyruvate + CO2 + NADH + H+ (R01728, EC 1.3.1.12). Catalysed by prephenate dehydrogenase: JDY09_03825.
Step 3: 3-(4-Hydroxyphenyl)pyruvate <=> L-Tyrosine. L-Tyrosine + 2-Oxoglutarate <=> 3-(4-Hydroxyphenyl)pyruvate + L-Glutamate (R00734, EC 2.6.1.9). Catalysed by histidinol-phosphate aminotransferase: hisC, JDY09_07100, JDY09_08550.

Reaction sequence 52:
Step 1: Dimethylallyl diphosphate + Isopentenyl diphosphate <=> Geranyl diphosphate. Dimethylallyl diphosphate + Isopentenyl diphosphate <=> Diphosphate + Geranyl diphosphate (R01658, EC 2.5.1.1). Catalysed by geranylgeranyl diphosphate synthase, type II: JDY09_05590.
Step 2: Geranyl diphosphate + Isopentenyl diphosphate <=> trans,trans-Farnesyl diphosphate. Geranyl diphosphate + Isopentenyl diphosphate <=> Diphosphate + trans,trans-Farnesyl diphosphate (R02003, EC 2.5.1.10). Catalysed by geranylgeranyl diphosphate synthase, type II: JDY09_05590.
Step 3: trans,trans-Farnesyl diphosphate + Isopentenyl diphosphate <=> Geranylgeranyl diphosphate. trans,trans-Farnesyl diphosphate + Isopentenyl diphosphate <=> Diphosphate + Geranylgeranyl diphosphate (R02061, EC 2.5.1.29). Catalysed by geranylgeranyl diphosphate synthase, type II: JDY09_05590.

Reaction sequence 53 (genes listed for only part of it):
Step 1: Tetrahydrofolate <=> 5,10-Methylenetetrahydrofolate. 5,10-Methylenetetrahydrofolate + Glycine + H2O <=> Tetrahydrofolate + L-Serine (R00945, EC 2.1.2.1). Catalysed by glycine hydroxymethyltransferase: JDY09_02235.
Step 2: 5,10-Methylenetetrahydrofolate <=> 5,10-Methenyltetrahydrofolate. 5,10-Methylenetetrahydrofolate + NADP+ <=> 5,10-Methenyltetrahydrofolate + NADPH (R01220, EC 1.5.1.5). Catalysed by methylenetetrahydrofolate dehydrogenase (NADP+) / methenyltetrahydrofolate cyclohydrolase: folD (JDY09_04340).
Step 3: 5,10-Methenyltetrahydrofolate <=> 10-Formyltetrahydrofolate. 5,10-Methenyltetrahydrofolate + H2O <=> 10-Formyltetrahydrofolate + H+ (R01655, EC 3.5.4.9). Catalysed by methylenetetrahydrofolate dehydrogenase (NADP+) / methenyltetrahydrofolate cyclohydrolase: folD.
Step 4: 10-Formyltetrahydrofolate <=> Tetrahydrofolate. Reaction R00943. No gene is listed for this step.

Reaction sequence 54 (genes listed for only part of it):
Step 1: Pimeloyl-[acyl-carrier protein] <=> 8-Amino-7-oxononanoate. Reaction R10124. No gene is listed for this step.
Step 2: New starting compound: Pimeloyl-CoA <=> 8-Amino-7-oxononanoate. Reaction R03210. No gene is listed for this step.
Step 3: 8-Amino-7-oxononanoate <=> 7,8-Diaminononanoate. S-Adenosyl-L-methionine + 8-Amino-7-oxononanoate <=> S-Adenosyl-4-methylthio-2-oxobutanoate + 7,8-Diaminononanoate (R03231, EC 2.6.1.62). Catalysed by adenosylmethionine---8-amino-7-oxononanoate aminotransferase: bioA (JDY09_08475).
Step 4: 7,8-Diaminononanoate <=> Dethiobiotin. ATP + 7,8-Diaminononanoate + CO2 <=> ADP + Orthophosphate + Dethiobiotin (R03182, EC 6.3.3.3). Catalysed by dethiobiotin synthetase: bioD (JDY09_08445).
Step 5: Dethiobiotin <=> Biotin. Dethiobiotin + Sulfur donor + 2 S-Adenosyl-L-methionine + 2 e- + 2 H+ <=> Biotin + 2 L-Methionine + 2 5'-Deoxyadenosine (R01078, EC 2.8.1.6). Catalysed by biotin synthase: bioB (JDY09_08435).

Reaction sequence 55:
Step 1: Propanoyl-CoA <=> (S)-Methylmalonyl-CoA. ATP + Propanoyl-CoA + HCO3- <=> ADP + Orthophosphate + (S)-Methylmalonyl-CoA (R01859, EC 6.4.1.3). Catalysed by acetyl-CoA/propionyl-CoA/long-chain acyl-CoA carboxylase, biotin carboxylase, biotin carboxyl carrier protein: accC.
Step 2: (S)-Methylmalonyl-CoA <=> (R)-Methylmalonyl-CoA. (R)-Methylmalonyl-CoA <=> (S)-Methylmalonyl-CoA (R02765, EC 5.1.99.1). Catalysed by methylmalonyl-CoA/ethylmalonyl-CoA epimerase: mce (JDY09_09500).
Step 3: (R)-Methylmalonyl-CoA <=> Succinyl-CoA (R00833, EC 5.4.99.2). Catalysed by methylmalonyl-CoA mutase, N-terminal domain: JDY09_02145, JDY09_09055; methylmalonyl-CoA mutase, C-terminal domain: JDY09_02155.

Reaction sequence 56 (genes listed for only part of it):
Step 1: Sulfate <=> Adenylyl sulfate. ATP + Sulfate <=> Diphosphate + Adenylyl sulfate (R00529, EC 2.7.7.4). Catalysed by sulfate adenylyltransferase subunit 1: JDY09_09105; sulfate adenylyltransferase subunit 2: cysD (JDY09_09100).
Step 2: Adenylyl sulfate <=> 3'-Phosphoadenylyl sulfate. ATP + Adenylyl sulfate <=> ADP + 3'-Phosphoadenylyl sulfate (R00509, EC 2.7.1.25). Catalysed by adenylylsulfate kinase: cysC (JDY09_09110).
Step 3: 3'-Phosphoadenylyl sulfate <=> Sulfite. Thioredoxin + 3'-Phosphoadenylyl sulfate <=> Thioredoxin disulfide + Sulfite + Adenosine 3',5'-bisphosphate (R02021, EC 1.8.4.8). Catalysed by phosphoadenosine phosphosulfate reductase: JDY09_09095.
Step 4: Sulfite <=> Hydrogen sulfide. Reaction R00858 or R00859. No gene is listed for this step.

Reaction sequence 57 (genes listed for only part of it):
Step 1: Pyruvate <=> (R)-2-Methylmalate. Reaction R07399. No gene is listed for this step.

Name of this pathway: Metabolic pathways - Thermoleophilum album
KEGG pathway talu01100
